One subsystem of GCA_000024945.1 (dienerlab/2026_strain_course), a genome-scale metabolic model of an organism or community that the file does not name: 16 reactions and 5 genes.

- Phosphate + Adenosine <=> Ribose 1-phosphate + Adenine in the cytosol. Adenosine:phosphate alpha-D-ribosyltransferase (EC 2.4.2.1), encoded by CP001820_1_950.
- Phosphate + Deoxyadenosine <=> Adenine + deoxyribose-1-phosphate in the cytosol. Deoxyadenosine:orthophosphate ribosyltransferase (EC 2.4.2.1), encoded by CP001820_1_950.
- Phosphate + Deoxyguanosine <=> Guanine + deoxyribose-1-phosphate in the cytosol. Deoxyguanosine:orthophosphate ribosyltransferase (EC 2.4.2.2, 2.4.2.4), encoded by CP001820_1_409 or CP001820_1_950.
- Phosphate + Guanosine <=> Ribose 1-phosphate + Guanine in the cytosol. guanosine:phosphate alpha-D-ribosyltransferase (EC 2.4.2.1), encoded by CP001820_1_950.
- Phosphate + Inosine <=> Ribose 1-phosphate + HYXN in the cytosol. inosine:phosphate alpha-D-ribosyltransferase (EC 2.4.2.1), encoded by CP001820_1_950.
- Phosphate + Deoxyinosine <=> HYXN + deoxyribose-1-phosphate in the cytosol. Deoxyinosine:orthophosphate ribosyltransferase (EC 2.4.2.2, 2.4.2.4), encoded by CP001820_1_409 or CP001820_1_950.
- Phosphate + Deoxyuridine <=> Uracil + deoxyribose-1-phosphate in the cytosol. deoxyuridine:orthophosphate 2-deoxy-D-ribosyltransferase (EC 2.4.2.2, 2.4.2.4), encoded by CP001820_1_409 or CP001820_1_950.
- Phosphate + Nebularine <=> Ribose 1-phosphate + Purine in the cytosol. purine-nucleoside:phosphate ribosyltransferase (EC 2.4.2.1), encoded by CP001820_1_950.
- NAD + 1,2-Ethanediol <=> H+ + NADH + Glycolaldehyde in the cytosol. 1,2-Ethanediol:NAD+ oxidoreductase (EC 1.1.1.77), encoded by CP001820_1_1774.
- NAD + 1,2-Propanediol <=> H+ + NADH + L-Lactaldehyde in the cytosol. Propane-1,2-diol:NAD+ oxidoreductase (EC 1.1.1.77), encoded by CP001820_1_1774.
- NAD + (2S)-propane-1,2-diol <=> H+ + NADH + L-Lactaldehyde in the cytosol. (S)-Propane-1,2-diol:NAD+ oxidoreductase (EC 1.1.1.77), encoded by CP001820_1_1774.
- Phosphate + N-Ribosylnicotinamide => H+ + Ribose 1-phosphate + Nicotinamide in the cytosol. N-Ribosylnicotinamide:orthophosphate ribosyltransferase (EC 2.4.2.1), encoded by CP001820_1_950.
- Phosphate + Nicotinate D-ribonucleoside => H+ + Ribose 1-phosphate + Niacin in the cytosol. Nicotinate D-ribonucleoside:orthophosphate ribosyltransferase (EC 2.4.2.1), encoded by CP001820_1_950.
- Phosphate + Xanthosine => Ribose 1-phosphate + XAN in the cytosol. Xanthosine:orthophosphate ribosyltransferase (EC 2.4.2.1), encoded by CP001820_1_950.
- NAD + (R)-1,2-Propanediol <=> H+ + NADH + D-Lactaldehyde in the cytosol. (R)-Propane-1,2-diol:NAD+ oxidoreductase (EC 1.1.1.77), encoded by CP001820_1_1774.
- Ribose 1,5-bisphosphate <=> 2 H+ + D-Ribulose 1,5-bisphosphate in the cytosol. ribose 1,5-bisphosphate isomerase (EC 5.3.1.29), encoded by CP001820_1_295 or CP001820_1_829.

Genes: CP001820_1_950, CP001820_1_1774, CP001820_1_409, CP001820_1_295, CP001820_1_829

Subsystem: PWY-8440